AGORA 1.03 Leminorella grimontii ATCC 33999 = DSM 5078: Pentose phosphate pathway
Organism: Leminorella grimontii ATCC 33999 = DSM 5078
27 reactions and 38 genes.

- 5-Dehydro-D-gluconate + H+ + NADPH <=> D-gluconate + NADP+ in the cytosol. 5-dehydro-D-gluconate reductase (EC 1.1.1, 1.1.1.69), encoded by g.206563.CDS.3775.
- FAD + D-gluconate => 2-Dehydro-D-gluconate + FADH2 in the cytosol. gluconate 2-dehydrogenase (acceptor), encoded by g.206563.CDS.1855 or g.206563.CDS.1725 or g.206563.CDS.1567.
- ATP + D-gluconate => 6-Phospho-D-gluconate + ADP + H+ in the cytosol. gluconokinase (EC 2.7.1.12), encoded by (g.206563.CDS.3723 or g.206563.CDS.1721) or (g.206563.CDS.1721 or g.206563.CDS.3723).
- 6-Phospho-D-gluconate => 2-Dehydro-3-deoxy-D-gluconate 6-phosphate + H2O in the cytosol. 6-phosphogluconate dehydratase (EC 4.2.1.12), encoded by g.206563.CDS.3268.
- 2-Dehydro-3-deoxy-D-gluconate 6-phosphate <=> Glyceraldehyde 3-phosphate + pyruvate in the cytosol. 2-dehydro-3-deoxy-D-gluconate-6-phosphate, encoded by (g.206563.CDS.1608 or g.206563.CDS.1316 or g.206563.CDS.186) and (g.206563.CDS.1608 or g.206563.CDS.1316 or g.206563.CDS.158 or g.206563.CDS.186).
- Glyceraldehyde 3-phosphate + Sedoheptulose 7-phosphate <=> D-Erythrose 4-phosphate + D-Fructose 6-phosphate in the cytosol. Transaldolase (EC 2.2.1.2), encoded by g.206563.CDS.2069 or g.206563.CDS.2971.
- Sedoheptulose 1,7-bisphosphate <=> Dihydroxyacetone phosphate + D-Erythrose 4-phosphate in the cytosol. Sedoheptulose 1,7-bisphosphate D-glyceraldehyde-3-phosphate-lyase (EC 4.1.2, 4.1.2.13), encoded by g.206563.CDS.3463.
- D-Erythrose 4-phosphate + D-xylulose 5-phosphate(2-) <=> D-Fructose 6-phosphate + Glyceraldehyde 3-phosphate in the cytosol. Transketolase (EC 2.2.1.1), encoded by (g.206563.CDS.2531 or g.206563.CDS.3388) or g.206563.CDS.1163 or g.206563.CDS.1042.
- alpha-D-Ribose 5-phosphate + D-xylulose 5-phosphate(2-) <=> Glyceraldehyde 3-phosphate + Sedoheptulose 7-phosphate in the cytosol. Transketolase (EC 2.2.1.1), encoded by (g.206563.CDS.3388 or g.206563.CDS.2531) or g.206563.CDS.1163 or g.206563.CDS.1042.
- ATP + Sedoheptulose 7-phosphate => ADP + H+ + Sedoheptulose 1,7-bisphosphate in the cytosol. ATPSedoheptulose 7-phosphate 1-phosphotransferase (EC 2.7.1, 2.7.1.11), encoded by g.206563.CDS.1588.
- 6-Phospho-D-gluconate + NADP+ => CO2 + NADPH + D-ribulose 5-phosphate(2-) in the cytosol. Phosphogluconate Dehydrogenase (EC 1.1.1.351, 1.1.1.44), encoded by g.206563.CDS.1109.
- D-ribulose 5-phosphate(2-) <=> D-xylulose 5-phosphate(2-) in the cytosol. Ribulose 5-Phosphate 3-Epimerase (EC 5.1.3.1), encoded by (g.206563.CDS.1816 or g.206563.CDS.831) or g.206563.CDS.1918.
- alpha-D-Ribose 5-phosphate <=> D-ribulose 5-phosphate(2-) in the cytosol. Ribose-5-Phosphate Isomerase (EC 5.3.1.6), encoded by g.206563.CDS.3373 or g.206563.CDS.2849.
- 6-Phospho-D-gluconate + NAD+ => CO2 + NADH + D-ribulose 5-phosphate(2-) in the cytosol. phosphogluconate dehydrogenase, NAD-dependent, encoded by g.206563.CDS.1109.
- ATP + 2-deoxy-D-ribose => 2-deoxy-D-ribose 5-phosphate(2-) + ADP + H+ in the cytosol. Deoxyribokinase (EC 2.7.1.15), encoded by g.206563.CDS.986 or g.206563.CDS.1055 or g.206563.CDS.3410.
- 2-Deoxy-D-ribose 1-phosphate <=> 2-deoxy-D-ribose 5-phosphate(2-) in the cytosol. 2-Deoxy-D-Ribose 1-Phosphate 1, 5-Phosphomutase Ec:5.4.2.7, encoded by g.206563.CDS.3312.
- beta-D-glucose 6-phosphate + NADP+ <=> 6-phospho-D-glucono-1,5-lactone + H+ + NADPH in the cytosol. beta-D-Glucose-6-phosphateNADP+ 1-oxoreductase (EC 1.1.1.363, 1.1.1.49), encoded by g.206563.CDS.483.
- D-Glucose 6-phosphate + NADP+ <=> 6-phospho-D-glucono-1,5-lactone + H+ + NADPH in the cytosol. Glucose 6-Phosphate Dehydrogenase (EC 1.1.1.363, 1.1.1.49), encoded by g.206563.CDS.483.
- 6-phospho-D-glucono-1,5-lactone + H2O => 6-Phospho-D-gluconate + H+ in the cytosol. 6-Phosphogluconolactonase (EC 3.1.1.31), encoded by g.206563.CDS.807 or g.206563.CDS.590.
- 5-Dehydro-D-gluconate + H+ + NADH <=> L-Idonate + NAD+ in the cytosol. L-idonate 5-dehydrogenase (EC 1.1.1.264, 1.1.1.366), encoded by g.206563.CDS.3632 or g.206563.CDS.3632.
- 5-Dehydro-D-gluconate + H+ + NADPH => L-Idonate + NADP+ in the cytosol. L-indonate 5-dehydrogenase (NADP) (EC 1.1.1.264), encoded by g.206563.CDS.3632 or g.206563.CDS.3632.
- alpha-D-Ribose 1-phosphate <=> alpha-D-Ribose 5-phosphate in the cytosol. Phosphopentomutase (EC 5.4.2, 5.4.2.2, 5.4.2.7), encoded by g.206563.CDS.3312.
- ATP + alpha-D-Ribose 5-phosphate <=> AMP + H+ + 5-Phospho-alpha-D-ribose 1-diphosphate in the cytosol. Phosphoribosylpyrophosphate Synthetase (EC 2.7.6.1), encoded by g.206563.CDS.410.
- ATP + D-ribose => ADP + H+ + alpha-D-Ribose 5-phosphate in the cytosol. Ribokinase (EC 2.7.1.15), encoded by g.206563.CDS.986 or g.206563.CDS.1055 or g.206563.CDS.3410.
- ATP + D-ribulose => ADP + H+ + D-ribulose 5-phosphate(2-) in the cytosol. D-Ribulokinase, encoded by g.206563.CDS.2712 or g.206563.CDS.2826 or g.206563.CDS.1261.
- ATP + L-Ribulose => ADP + H+ + L-Ribulose 5-phosphate in the cytosol. L-ribulokinase (L-ribulose) (EC 2.7.1.16), encoded by g.206563.CDS.2712.
- ATP + D-xylulose => ADP + H+ + D-xylulose 5-phosphate(2-) in the cytosol. Xylulokinase (EC 2.7.1.17), encoded by g.206563.CDS.2002.